Andres (Talon-Jost/SynCom): ethanol degradation II
Organism: an organism or community that the file does not name
43 reactions and 45 genes.

reaction | equation | compartment | EC | gene rule | PMID
rxn00196_c0: 2,5-dioxopentanoate:NADP+ 5-oxidoreductase | H2O + NADP + 2,5-Dioxopentanoate <-> 2 H+ + 2-Oxoglutarate + NADPH | cytosol | 1.2.1.26 | gnl_DSMZ_unitig_0_quiver_consensus_1266793_1265372 or gnl_DSMZ_unitig_0_quiver_consensus_1271596_1270181 or gnl_DSMZ_unitig_0_quiver_consensus_2336076_2337554 or gnl_DSMZ_unitig_0_quiver_consensus_240730_242166 or gnl_DSMZ_unitig_0_quiver_consensus_2675802_2677316 or gnl_DSMZ_unitig_0_quiver_consensus_3129301_3130752 or gnl_DSMZ_unitig_0_quiver_consensus_3474543_3475964 or gnl_DSMZ_unitig_0_quiver_consensus_3929091_3930542 or gnl_DSMZ_unitig_0_quiver_consensus_398703_397282 or gnl_DSMZ_unitig_0_quiver_consensus_4062040_4060589 or gnl_DSMZ_unitig_0_quiver_consensus_4098407_4096932 or gnl_DSMZ_unitig_0_quiver_consensus_4192410_4190968 or gnl_DSMZ_unitig_0_quiver_consensus_4339104_4340543 or gnl_DSMZ_unitig_0_quiver_consensus_4456530_4457885 or gnl_DSMZ_unitig_0_quiver_consensus_5575875_5574460 or gnl_DSMZ_unitig_0_quiver_consensus_5932850_5931411 or gnl_DSMZ_unitig_0_quiver_consensus_6231957_6233459 or gnl_DSMZ_unitig_0_quiver_consensus_6529508_6530965 or gnl_DSMZ_unitig_0_quiver_consensus_6630116_6631471 or gnl_DSMZ_unitig_0_quiver_consensus_6859512_6858040 or gnl_DSMZ_unitig_0_quiver_consensus_819159_820610 or gnl_DSMZ_unitig_0_quiver_consensus_839521_840966 | -
rxn00543_c0: Ethanol:NAD+ oxidoreductase | NAD + Ethanol <-> H+ + NADH + Acetaldehyde | cytosol | 1.1.1.1 | gnl_DSMZ_unitig_0_quiver_consensus_1353390_1354496 | -
rxn00506_c0: Acetaldehyde:NAD+ oxidoreductase | H2O + NAD + Acetaldehyde -> 2 H+ + NADH + Acetate | cytosol | 1.2.1.5 | gnl_DSMZ_unitig_0_quiver_consensus_1266793_1265372 or gnl_DSMZ_unitig_0_quiver_consensus_1271596_1270181 or gnl_DSMZ_unitig_0_quiver_consensus_2336076_2337554 or gnl_DSMZ_unitig_0_quiver_consensus_240730_242166 or gnl_DSMZ_unitig_0_quiver_consensus_2675802_2677316 or gnl_DSMZ_unitig_0_quiver_consensus_3129301_3130752 or gnl_DSMZ_unitig_0_quiver_consensus_3474489_3475952 or gnl_DSMZ_unitig_0_quiver_consensus_3929091_3930542 or gnl_DSMZ_unitig_0_quiver_consensus_398703_397282 or gnl_DSMZ_unitig_0_quiver_consensus_4062040_4060589 or gnl_DSMZ_unitig_0_quiver_consensus_4098407_4096932 or gnl_DSMZ_unitig_0_quiver_consensus_4192410_4190968 or gnl_DSMZ_unitig_0_quiver_consensus_4339104_4340543 or gnl_DSMZ_unitig_0_quiver_consensus_5575875_5574460 or gnl_DSMZ_unitig_0_quiver_consensus_5932850_5931411 or gnl_DSMZ_unitig_0_quiver_consensus_6231957_6233459 or gnl_DSMZ_unitig_0_quiver_consensus_6529508_6530965 or gnl_DSMZ_unitig_0_quiver_consensus_6630116_6631471 or gnl_DSMZ_unitig_0_quiver_consensus_6859512_6858040 | -
rxn00175_c0: Acetate:CoA ligase (AMP-forming) | ATP + CoA + Acetate -> PPi + H+ + AMP + Acetyl-CoA | cytosol | 6.2.1.1 | gnl_DSMZ_unitig_0_quiver_consensus_3045587_3047449 or gnl_DSMZ_unitig_0_quiver_consensus_3622941_3621409 or gnl_DSMZ_unitig_0_quiver_consensus_4134854_4136794 or gnl_DSMZ_unitig_0_quiver_consensus_5189899_5187956 or gnl_DSMZ_unitig_0_quiver_consensus_6034804_6036738 | -
rxn00226_c0: ATP:acetate adenylyltransferase | ATP + Acetate -> PPi + Acetyl adenylate | cytosol | 6.2.1.1 | gnl_DSMZ_unitig_0_quiver_consensus_3045587_3047449 or gnl_DSMZ_unitig_0_quiver_consensus_3622941_3621409 or gnl_DSMZ_unitig_0_quiver_consensus_4134854_4136794 or gnl_DSMZ_unitig_0_quiver_consensus_5189899_5187956 or gnl_DSMZ_unitig_0_quiver_consensus_6034804_6036738 | -
rxn00176_c0: acetyl adenylate:CoA acetyltransferase | CoA + Acetyl adenylate -> H+ + AMP + Acetyl-CoA | cytosol | 6.2.1.1 | gnl_DSMZ_unitig_0_quiver_consensus_3045587_3047449 or gnl_DSMZ_unitig_0_quiver_consensus_3622941_3621409 or gnl_DSMZ_unitig_0_quiver_consensus_4134854_4136794 or gnl_DSMZ_unitig_0_quiver_consensus_5189899_5187956 or gnl_DSMZ_unitig_0_quiver_consensus_6034804_6036738 | -
rxn00653_c0: 3-aminopropanal:NAD+ oxidoreductase | 2 H+ + NADH + beta-Alanine <-> H2O + NAD + 3-Aminopropanal | cytosol | 1.2.1.19, 1.5.1.35 | gnl_DSMZ_unitig_0_quiver_consensus_1266793_1265372 or gnl_DSMZ_unitig_0_quiver_consensus_1271596_1270181 or gnl_DSMZ_unitig_0_quiver_consensus_2336076_2337554 or gnl_DSMZ_unitig_0_quiver_consensus_240730_242166 or gnl_DSMZ_unitig_0_quiver_consensus_2675802_2677316 or gnl_DSMZ_unitig_0_quiver_consensus_3129301_3130752 or gnl_DSMZ_unitig_0_quiver_consensus_3474489_3475952 or gnl_DSMZ_unitig_0_quiver_consensus_3929091_3930542 or gnl_DSMZ_unitig_0_quiver_consensus_398703_397282 or gnl_DSMZ_unitig_0_quiver_consensus_4062040_4060589 or gnl_DSMZ_unitig_0_quiver_consensus_4098407_4096932 or gnl_DSMZ_unitig_0_quiver_consensus_4192410_4190968 or gnl_DSMZ_unitig_0_quiver_consensus_4339104_4340543 or gnl_DSMZ_unitig_0_quiver_consensus_5575875_5574460 or gnl_DSMZ_unitig_0_quiver_consensus_5932850_5931411 or gnl_DSMZ_unitig_0_quiver_consensus_6231957_6233459 or gnl_DSMZ_unitig_0_quiver_consensus_6529508_6530965 or gnl_DSMZ_unitig_0_quiver_consensus_6630116_6631471 or gnl_DSMZ_unitig_0_quiver_consensus_6859512_6858040 | -
rxn00763_c0: Glycerol:NAD+ oxidoreductase | NAD + Glycerol <-> H+ + NADH + D-Glyceraldehyde | cytosol | 1.1.1.21, 1.1.1.139 | gnl_DSMZ_unitig_0_quiver_consensus_1353390_1354496 or gnl_DSMZ_unitig_0_quiver_consensus_3168040_3167264 | -
rxn01286_c0: D-Glyceraldehyde:NAD+ oxidoreductase | H2O + NAD + D-Glyceraldehyde -> 2 H+ + NADH + Glycerate | cytosol | 1.2.1.3, 1.1.1.70 | gnl_DSMZ_unitig_0_quiver_consensus_1266793_1265372 or gnl_DSMZ_unitig_0_quiver_consensus_1271596_1270181 or gnl_DSMZ_unitig_0_quiver_consensus_2336076_2337554 or gnl_DSMZ_unitig_0_quiver_consensus_240730_242166 or gnl_DSMZ_unitig_0_quiver_consensus_2675802_2677316 or gnl_DSMZ_unitig_0_quiver_consensus_3129301_3130752 or gnl_DSMZ_unitig_0_quiver_consensus_3474543_3475964 or gnl_DSMZ_unitig_0_quiver_consensus_3929091_3930542 or gnl_DSMZ_unitig_0_quiver_consensus_398718_397255 or gnl_DSMZ_unitig_0_quiver_consensus_4062040_4060589 or gnl_DSMZ_unitig_0_quiver_consensus_4098407_4096932 or gnl_DSMZ_unitig_0_quiver_consensus_4192410_4190968 or gnl_DSMZ_unitig_0_quiver_consensus_4339104_4340543 or gnl_DSMZ_unitig_0_quiver_consensus_5575875_5574460 or gnl_DSMZ_unitig_0_quiver_consensus_6231957_6233459 or gnl_DSMZ_unitig_0_quiver_consensus_6529508_6530965 or gnl_DSMZ_unitig_0_quiver_consensus_6630116_6631471 or gnl_DSMZ_unitig_0_quiver_consensus_6859512_6858040 | -
rxn01459_c0: 4-Aminobutyraldehyde:NAD+ oxidoreductase | H2O + NADP + 4-Aminobutanal -> 2 H+ + NADPH + GABA | cytosol | 1.2.1.3, 1.1.1.70 | gnl_DSMZ_unitig_0_quiver_consensus_1266793_1265372 or gnl_DSMZ_unitig_0_quiver_consensus_1271596_1270181 or gnl_DSMZ_unitig_0_quiver_consensus_2336076_2337554 or gnl_DSMZ_unitig_0_quiver_consensus_240730_242166 or gnl_DSMZ_unitig_0_quiver_consensus_2675802_2677316 or gnl_DSMZ_unitig_0_quiver_consensus_3129301_3130752 or gnl_DSMZ_unitig_0_quiver_consensus_3474543_3475964 or gnl_DSMZ_unitig_0_quiver_consensus_3929091_3930542 or gnl_DSMZ_unitig_0_quiver_consensus_398718_397255 or gnl_DSMZ_unitig_0_quiver_consensus_4062040_4060589 or gnl_DSMZ_unitig_0_quiver_consensus_4098407_4096932 or gnl_DSMZ_unitig_0_quiver_consensus_4192410_4190968 or gnl_DSMZ_unitig_0_quiver_consensus_4339104_4340543 or gnl_DSMZ_unitig_0_quiver_consensus_5575875_5574460 or gnl_DSMZ_unitig_0_quiver_consensus_6231957_6233459 or gnl_DSMZ_unitig_0_quiver_consensus_6529508_6530965 or gnl_DSMZ_unitig_0_quiver_consensus_6630116_6631471 or gnl_DSMZ_unitig_0_quiver_consensus_6859512_6858040 | -
rxn01530_c0: Retinol:NAD+ oxidoreductase | NAD + Retinol <-> H+ + NADH + Retinal | cytosol | 1.1.1.105 | gnl_DSMZ_unitig_0_quiver_consensus_1353390_1354496 or gnl_DSMZ_unitig_0_quiver_consensus_3530375_3531217 or gnl_DSMZ_unitig_0_quiver_consensus_3532448_3533281 | -
rxn01710_c0: Propane-1,3-diol:NAD+ 1-oxidoreductase | H+ + NADH + Propanal <-> NAD + Optal | cytosol | 1.1.1.202 | gnl_DSMZ_unitig_0_quiver_consensus_1269970_1268834 or gnl_DSMZ_unitig_0_quiver_consensus_1353390_1354496 or gnl_DSMZ_unitig_0_quiver_consensus_1581801_1582934 or gnl_DSMZ_unitig_0_quiver_consensus_2678743_2679873 or gnl_DSMZ_unitig_0_quiver_consensus_3471936_3473072 or gnl_DSMZ_unitig_0_quiver_consensus_6373296_6372193 | -
rxn01851_c0: 4-aminobutanal:NAD+ 1-oxidoreductase | H2O + NAD + 4-Aminobutanal -> 2 H+ + NADH + GABA | cytosol | 1.2.1.19, 1.5.1.35 | gnl_DSMZ_unitig_0_quiver_consensus_1266793_1265372 or gnl_DSMZ_unitig_0_quiver_consensus_1271596_1270181 or gnl_DSMZ_unitig_0_quiver_consensus_2336076_2337554 or gnl_DSMZ_unitig_0_quiver_consensus_240730_242166 or gnl_DSMZ_unitig_0_quiver_consensus_2675802_2677316 or gnl_DSMZ_unitig_0_quiver_consensus_3129301_3130752 or gnl_DSMZ_unitig_0_quiver_consensus_3474543_3475964 or gnl_DSMZ_unitig_0_quiver_consensus_3929091_3930542 or gnl_DSMZ_unitig_0_quiver_consensus_398718_397255 or gnl_DSMZ_unitig_0_quiver_consensus_4062040_4060589 or gnl_DSMZ_unitig_0_quiver_consensus_4098407_4096932 or gnl_DSMZ_unitig_0_quiver_consensus_4192410_4190968 or gnl_DSMZ_unitig_0_quiver_consensus_4339104_4340543 or gnl_DSMZ_unitig_0_quiver_consensus_5575875_5574460 or gnl_DSMZ_unitig_0_quiver_consensus_5932829_5931387 or gnl_DSMZ_unitig_0_quiver_consensus_6231957_6233459 or gnl_DSMZ_unitig_0_quiver_consensus_6529508_6530965 or gnl_DSMZ_unitig_0_quiver_consensus_6630116_6631471 or gnl_DSMZ_unitig_0_quiver_consensus_6859512_6858040 | -
rxn01902_c0: Phenylethylalcohol:NAD+ oxidoreductase | NAD + 2-phenylethanol <-> H+ + NADH + alpha-Tolualdehyde | cytosol | 1.1.1.1 | gnl_DSMZ_unitig_0_quiver_consensus_1353390_1354496 | -
rxn01937_c0: Indole-3-acetaldehyde:NAD+ oxidoreductase | H2O + NAD + Indoleacetaldehyde <-> 2 H+ + NADH + Indoleacetate | cytosol | 1.2.1.3, 1.1.1.70 | gnl_DSMZ_unitig_0_quiver_consensus_1266793_1265372 or gnl_DSMZ_unitig_0_quiver_consensus_1271596_1270181 or gnl_DSMZ_unitig_0_quiver_consensus_2336076_2337554 or gnl_DSMZ_unitig_0_quiver_consensus_240730_242166 or gnl_DSMZ_unitig_0_quiver_consensus_2675802_2677316 or gnl_DSMZ_unitig_0_quiver_consensus_3129301_3130752 or gnl_DSMZ_unitig_0_quiver_consensus_3474543_3475964 or gnl_DSMZ_unitig_0_quiver_consensus_3929091_3930542 or gnl_DSMZ_unitig_0_quiver_consensus_398718_397255 or gnl_DSMZ_unitig_0_quiver_consensus_4062040_4060589 or gnl_DSMZ_unitig_0_quiver_consensus_4098407_4096932 or gnl_DSMZ_unitig_0_quiver_consensus_4192410_4190968 or gnl_DSMZ_unitig_0_quiver_consensus_4339104_4340543 or gnl_DSMZ_unitig_0_quiver_consensus_5575875_5574460 or gnl_DSMZ_unitig_0_quiver_consensus_6231957_6233459 or gnl_DSMZ_unitig_0_quiver_consensus_6529508_6530965 or gnl_DSMZ_unitig_0_quiver_consensus_6630116_6631471 or gnl_DSMZ_unitig_0_quiver_consensus_6859512_6858040 | -
rxn02106_c0: 2-Propyn-1-al:NAD+ oxidoreductase | H2O + NAD + 2-Propyn-1-al <-> 2 H+ + NADH + Propynoate | cytosol | 1.2.1.3, 1.1.1.70 | gnl_DSMZ_unitig_0_quiver_consensus_1266793_1265372 or gnl_DSMZ_unitig_0_quiver_consensus_1271596_1270181 or gnl_DSMZ_unitig_0_quiver_consensus_2336076_2337554 or gnl_DSMZ_unitig_0_quiver_consensus_240730_242166 or gnl_DSMZ_unitig_0_quiver_consensus_2675802_2677316 or gnl_DSMZ_unitig_0_quiver_consensus_3129301_3130752 or gnl_DSMZ_unitig_0_quiver_consensus_3474543_3475964 or gnl_DSMZ_unitig_0_quiver_consensus_3929091_3930542 or gnl_DSMZ_unitig_0_quiver_consensus_398718_397255 or gnl_DSMZ_unitig_0_quiver_consensus_4062040_4060589 or gnl_DSMZ_unitig_0_quiver_consensus_4098407_4096932 or gnl_DSMZ_unitig_0_quiver_consensus_4192410_4190968 or gnl_DSMZ_unitig_0_quiver_consensus_4339104_4340543 or gnl_DSMZ_unitig_0_quiver_consensus_5575875_5574460 or gnl_DSMZ_unitig_0_quiver_consensus_6231957_6233459 or gnl_DSMZ_unitig_0_quiver_consensus_6529508_6530965 or gnl_DSMZ_unitig_0_quiver_consensus_6630116_6631471 or gnl_DSMZ_unitig_0_quiver_consensus_6859512_6858040 | -
rxn02122_c0: D-Glucuronolactone:NAD+ oxidoreductase | 2 H2O + NAD + Glucurone -> 3 H+ + NADH + D-Glucarate | cytosol | 1.2.1.3, 1.1.1.70 | gnl_DSMZ_unitig_0_quiver_consensus_1266793_1265372 or gnl_DSMZ_unitig_0_quiver_consensus_1271596_1270181 or gnl_DSMZ_unitig_0_quiver_consensus_2336076_2337554 or gnl_DSMZ_unitig_0_quiver_consensus_240730_242166 or gnl_DSMZ_unitig_0_quiver_consensus_2675802_2677316 or gnl_DSMZ_unitig_0_quiver_consensus_3129301_3130752 or gnl_DSMZ_unitig_0_quiver_consensus_3474543_3475964 or gnl_DSMZ_unitig_0_quiver_consensus_3929091_3930542 or gnl_DSMZ_unitig_0_quiver_consensus_398718_397255 or gnl_DSMZ_unitig_0_quiver_consensus_4062040_4060589 or gnl_DSMZ_unitig_0_quiver_consensus_4098407_4096932 or gnl_DSMZ_unitig_0_quiver_consensus_4192410_4190968 or gnl_DSMZ_unitig_0_quiver_consensus_4339104_4340543 or gnl_DSMZ_unitig_0_quiver_consensus_5575875_5574460 or gnl_DSMZ_unitig_0_quiver_consensus_6231957_6233459 or gnl_DSMZ_unitig_0_quiver_consensus_6529508_6530965 or gnl_DSMZ_unitig_0_quiver_consensus_6630116_6631471 or gnl_DSMZ_unitig_0_quiver_consensus_6859512_6858040 | -
rxn02350_c0: 4-Trimethylammoniobutanal:NAD+ 1-oxidoreductase | H2O + NAD + 4-Trimethylammoniobutanal <-> 2 H+ + NADH + gamma-butyrobetaine | cytosol | 1.2.1.47 | gnl_DSMZ_unitig_0_quiver_consensus_1266793_1265372 or gnl_DSMZ_unitig_0_quiver_consensus_1271599_1270178 or gnl_DSMZ_unitig_0_quiver_consensus_2336076_2337554 or gnl_DSMZ_unitig_0_quiver_consensus_240730_242166 or gnl_DSMZ_unitig_0_quiver_consensus_2675802_2677316 or gnl_DSMZ_unitig_0_quiver_consensus_3129301_3130752 or gnl_DSMZ_unitig_0_quiver_consensus_3474543_3475964 or gnl_DSMZ_unitig_0_quiver_consensus_3929091_3930542 or gnl_DSMZ_unitig_0_quiver_consensus_398703_397282 or gnl_DSMZ_unitig_0_quiver_consensus_4062040_4060589 or gnl_DSMZ_unitig_0_quiver_consensus_4098407_4096932 or gnl_DSMZ_unitig_0_quiver_consensus_4192410_4190968 or gnl_DSMZ_unitig_0_quiver_consensus_4339101_4340543 or gnl_DSMZ_unitig_0_quiver_consensus_4456539_4457882 or gnl_DSMZ_unitig_0_quiver_consensus_5575875_5574460 or gnl_DSMZ_unitig_0_quiver_consensus_5932829_5931387 or gnl_DSMZ_unitig_0_quiver_consensus_6231957_6233459 or gnl_DSMZ_unitig_0_quiver_consensus_6529508_6530965 or gnl_DSMZ_unitig_0_quiver_consensus_6630116_6631471 or gnl_DSMZ_unitig_0_quiver_consensus_6859512_6858040 or gnl_DSMZ_unitig_0_quiver_consensus_839521_840966 | -
rxn02364_c0: 3,4-Dihydroxyphenylacetaldehyde:NAD+ oxidoreductase | H2O + NAD + Protocatechuatealdehyde <-> 2 H+ + NADH + Homoprotocatechuate | cytosol | 1.2.1.5 | gnl_DSMZ_unitig_0_quiver_consensus_1266850_1265372 or gnl_DSMZ_unitig_0_quiver_consensus_1271596_1270181 or gnl_DSMZ_unitig_0_quiver_consensus_2336076_2337554 or gnl_DSMZ_unitig_0_quiver_consensus_240730_242166 or gnl_DSMZ_unitig_0_quiver_consensus_2675802_2677316 or gnl_DSMZ_unitig_0_quiver_consensus_3129301_3130752 or gnl_DSMZ_unitig_0_quiver_consensus_3474489_3475952 or gnl_DSMZ_unitig_0_quiver_consensus_3929091_3930542 or gnl_DSMZ_unitig_0_quiver_consensus_398703_397282 or gnl_DSMZ_unitig_0_quiver_consensus_4062040_4060589 or gnl_DSMZ_unitig_0_quiver_consensus_4098407_4096932 or gnl_DSMZ_unitig_0_quiver_consensus_4192410_4190962 or gnl_DSMZ_unitig_0_quiver_consensus_4339104_4340543 or gnl_DSMZ_unitig_0_quiver_consensus_5575875_5574460 or gnl_DSMZ_unitig_0_quiver_consensus_5932829_5931387 or gnl_DSMZ_unitig_0_quiver_consensus_6231957_6233459 or gnl_DSMZ_unitig_0_quiver_consensus_6529499_6530944 or gnl_DSMZ_unitig_0_quiver_consensus_6630116_6631471 or gnl_DSMZ_unitig_0_quiver_consensus_6859512_6858040 | -
rxn02729_c0: (S)-Methylmalonate semialdehyde:NAD+ oxidoreductase | H2O + NAD + 3-Oxo-2-methylpropanoate <-> 2 H+ + NADH + Methylmalonate | cytosol | 1.2.1.3, 1.1.1.70 | gnl_DSMZ_unitig_0_quiver_consensus_1266793_1265372 or gnl_DSMZ_unitig_0_quiver_consensus_1271596_1270181 or gnl_DSMZ_unitig_0_quiver_consensus_2336076_2337554 or gnl_DSMZ_unitig_0_quiver_consensus_240730_242166 or gnl_DSMZ_unitig_0_quiver_consensus_2675802_2677316 or gnl_DSMZ_unitig_0_quiver_consensus_3129301_3130752 or gnl_DSMZ_unitig_0_quiver_consensus_3474543_3475964 or gnl_DSMZ_unitig_0_quiver_consensus_3929091_3930542 or gnl_DSMZ_unitig_0_quiver_consensus_398718_397255 or gnl_DSMZ_unitig_0_quiver_consensus_4062040_4060589 or gnl_DSMZ_unitig_0_quiver_consensus_4098407_4096932 or gnl_DSMZ_unitig_0_quiver_consensus_4192410_4190968 or gnl_DSMZ_unitig_0_quiver_consensus_4339104_4340543 or gnl_DSMZ_unitig_0_quiver_consensus_5575875_5574460 or gnl_DSMZ_unitig_0_quiver_consensus_6231957_6233459 or gnl_DSMZ_unitig_0_quiver_consensus_6529508_6530965 or gnl_DSMZ_unitig_0_quiver_consensus_6630116_6631471 or gnl_DSMZ_unitig_0_quiver_consensus_6859512_6858040 | -
rxn02853_c0: Imidazole acetaldehyde:NAD+ oxidoreductase | H2O + NAD + Imidazole acetaldehyde <-> 2 H+ + NADH + 4-Imidazoleacetate | cytosol | 1.2.1.3, 1.1.1.70 | gnl_DSMZ_unitig_0_quiver_consensus_1266793_1265372 or gnl_DSMZ_unitig_0_quiver_consensus_1271596_1270181 or gnl_DSMZ_unitig_0_quiver_consensus_2336076_2337554 or gnl_DSMZ_unitig_0_quiver_consensus_240730_242166 or gnl_DSMZ_unitig_0_quiver_consensus_2675802_2677316 or gnl_DSMZ_unitig_0_quiver_consensus_3129301_3130752 or gnl_DSMZ_unitig_0_quiver_consensus_3474543_3475964 or gnl_DSMZ_unitig_0_quiver_consensus_3929091_3930542 or gnl_DSMZ_unitig_0_quiver_consensus_398718_397255 or gnl_DSMZ_unitig_0_quiver_consensus_4062040_4060589 or gnl_DSMZ_unitig_0_quiver_consensus_4098407_4096932 or gnl_DSMZ_unitig_0_quiver_consensus_4192410_4190968 or gnl_DSMZ_unitig_0_quiver_consensus_4339104_4340543 or gnl_DSMZ_unitig_0_quiver_consensus_5575875_5574460 or gnl_DSMZ_unitig_0_quiver_consensus_6231957_6233459 or gnl_DSMZ_unitig_0_quiver_consensus_6529508_6530965 or gnl_DSMZ_unitig_0_quiver_consensus_6630116_6631471 or gnl_DSMZ_unitig_0_quiver_consensus_6859512_6858040 | -
rxn02996_c0: 4-Hydroxyphenylethanol:NAD+ oxidoreductase | NAD + Tyrosol <-> H+ + NADH + 4-Hydroxyphenylacetaldehyde | cytosol | 1.1.1.1 | gnl_DSMZ_unitig_0_quiver_consensus_1353390_1354496 | -
rxn03282_c0: rxn03282 | NAD + 5beta-Cholestane-3alpha,7alpha,26-triol <-> H+ + NADH + 3alpha,7alpha-Dihydroxy-5beta-cholestan-26-al | cytosol | 1.1.1.1 | gnl_DSMZ_unitig_0_quiver_consensus_1353390_1354496 | -
rxn03106_c0: 3alpha,7alpha-Dihydroxy-5beta-cholestan-26-al:NAD+ oxidoreductase | H2O + NAD + 3alpha,7alpha-Dihydroxy-5beta-cholestan-26-al <-> 2 H+ + NADH + 3alpha,7alpha-Dihydroxy-5beta-cholestanate | cytosol | 1.2.1.3, 1.1.1.70 | gnl_DSMZ_unitig_0_quiver_consensus_1266793_1265372 or gnl_DSMZ_unitig_0_quiver_consensus_1271596_1270181 or gnl_DSMZ_unitig_0_quiver_consensus_2336076_2337554 or gnl_DSMZ_unitig_0_quiver_consensus_240730_242166 or gnl_DSMZ_unitig_0_quiver_consensus_2675802_2677316 or gnl_DSMZ_unitig_0_quiver_consensus_3129301_3130752 or gnl_DSMZ_unitig_0_quiver_consensus_3474543_3475964 or gnl_DSMZ_unitig_0_quiver_consensus_3929091_3930542 or gnl_DSMZ_unitig_0_quiver_consensus_398718_397255 or gnl_DSMZ_unitig_0_quiver_consensus_4062040_4060589 or gnl_DSMZ_unitig_0_quiver_consensus_4098407_4096932 or gnl_DSMZ_unitig_0_quiver_consensus_4192410_4190968 or gnl_DSMZ_unitig_0_quiver_consensus_4339104_4340543 or gnl_DSMZ_unitig_0_quiver_consensus_5575875_5574460 or gnl_DSMZ_unitig_0_quiver_consensus_6231957_6233459 or gnl_DSMZ_unitig_0_quiver_consensus_6529508_6530965 or gnl_DSMZ_unitig_0_quiver_consensus_6630116_6631471 or gnl_DSMZ_unitig_0_quiver_consensus_6859512_6858040 | -
rxn03333_c0: 3,4-Dihydroxyphenylethyleneglycol:NAD+ oxidoreductase | NAD + 3,4-Dihydroxyphenylethyleneglycol <-> H+ + NADH + 3,4-Dihydroxymandelaldehyde | cytosol | 1.1.1.1 | gnl_DSMZ_unitig_0_quiver_consensus_1353390_1354496 | -
rxn03335_c0: 3,4-Dihydroxymandelaldehyde:NAD+ oxidoreductase | H2O + NAD + 3,4-Dihydroxymandelaldehyde <-> 2 H+ + NADH + Dihydroxymandelic acid | cytosol | 1.2.1.5 | gnl_DSMZ_unitig_0_quiver_consensus_1266793_1265372 or gnl_DSMZ_unitig_0_quiver_consensus_1271596_1270181 or gnl_DSMZ_unitig_0_quiver_consensus_2336076_2337554 or gnl_DSMZ_unitig_0_quiver_consensus_240730_242166 or gnl_DSMZ_unitig_0_quiver_consensus_2675802_2677316 or gnl_DSMZ_unitig_0_quiver_consensus_3129301_3130752 or gnl_DSMZ_unitig_0_quiver_consensus_3474489_3475952 or gnl_DSMZ_unitig_0_quiver_consensus_3929091_3930542 or gnl_DSMZ_unitig_0_quiver_consensus_398703_397282 or gnl_DSMZ_unitig_0_quiver_consensus_4062040_4060589 or gnl_DSMZ_unitig_0_quiver_consensus_4098407_4096932 or gnl_DSMZ_unitig_0_quiver_consensus_4192410_4190968 or gnl_DSMZ_unitig_0_quiver_consensus_4339104_4340543 or gnl_DSMZ_unitig_0_quiver_consensus_5575875_5574460 or gnl_DSMZ_unitig_0_quiver_consensus_5932850_5931411 or gnl_DSMZ_unitig_0_quiver_consensus_6231957_6233459 or gnl_DSMZ_unitig_0_quiver_consensus_6529508_6530965 or gnl_DSMZ_unitig_0_quiver_consensus_6630116_6631471 or gnl_DSMZ_unitig_0_quiver_consensus_6859512_6858040 | -
rxn03343_c0: 3-Methoxy-4-hydroxyphenylglycolaldehyde:NAD+ oxidoreductase | H2O + NAD + 3-Methoxy-4-hydroxyphenylglycolaldehyde <-> 2 H+ + NADH + Vanillylmandelic acid | cytosol | 1.2.1.5 | gnl_DSMZ_unitig_0_quiver_consensus_1266793_1265372 or gnl_DSMZ_unitig_0_quiver_consensus_1271596_1270181 or gnl_DSMZ_unitig_0_quiver_consensus_2336076_2337554 or gnl_DSMZ_unitig_0_quiver_consensus_240730_242166 or gnl_DSMZ_unitig_0_quiver_consensus_2675802_2677316 or gnl_DSMZ_unitig_0_quiver_consensus_3129301_3130752 or gnl_DSMZ_unitig_0_quiver_consensus_3474489_3475952 or gnl_DSMZ_unitig_0_quiver_consensus_3929091_3930542 or gnl_DSMZ_unitig_0_quiver_consensus_398703_397282 or gnl_DSMZ_unitig_0_quiver_consensus_4062040_4060589 or gnl_DSMZ_unitig_0_quiver_consensus_4098407_4096932 or gnl_DSMZ_unitig_0_quiver_consensus_4192410_4190968 or gnl_DSMZ_unitig_0_quiver_consensus_4339104_4340543 or gnl_DSMZ_unitig_0_quiver_consensus_5575875_5574460 or gnl_DSMZ_unitig_0_quiver_consensus_5932850_5931411 or gnl_DSMZ_unitig_0_quiver_consensus_6231957_6233459 or gnl_DSMZ_unitig_0_quiver_consensus_6529508_6530965 or gnl_DSMZ_unitig_0_quiver_consensus_6630116_6631471 or gnl_DSMZ_unitig_0_quiver_consensus_6859512_6858040 | -
rxn03354_c0: 5-Hydroxyindoleacetaldehyde:NAD+ oxidoreductase | H2O + NAD + 5-Hydroxyindoleacetaldehyde <-> 2 H+ + NADH + 5-Hydroxyindoleacetate | cytosol | 1.2.1.3, 1.1.1.70 | gnl_DSMZ_unitig_0_quiver_consensus_1266793_1265372 or gnl_DSMZ_unitig_0_quiver_consensus_1271596_1270181 or gnl_DSMZ_unitig_0_quiver_consensus_2336076_2337554 or gnl_DSMZ_unitig_0_quiver_consensus_240730_242166 or gnl_DSMZ_unitig_0_quiver_consensus_2675802_2677316 or gnl_DSMZ_unitig_0_quiver_consensus_3129301_3130752 or gnl_DSMZ_unitig_0_quiver_consensus_3474543_3475964 or gnl_DSMZ_unitig_0_quiver_consensus_3929091_3930542 or gnl_DSMZ_unitig_0_quiver_consensus_398718_397255 or gnl_DSMZ_unitig_0_quiver_consensus_4062040_4060589 or gnl_DSMZ_unitig_0_quiver_consensus_4098407_4096932 or gnl_DSMZ_unitig_0_quiver_consensus_4192410_4190968 or gnl_DSMZ_unitig_0_quiver_consensus_4339104_4340543 or gnl_DSMZ_unitig_0_quiver_consensus_5575875_5574460 or gnl_DSMZ_unitig_0_quiver_consensus_6231957_6233459 or gnl_DSMZ_unitig_0_quiver_consensus_6529508_6530965 or gnl_DSMZ_unitig_0_quiver_consensus_6630116_6631471 or gnl_DSMZ_unitig_0_quiver_consensus_6859512_6858040 | -
rxn03423_c0: N4-Acetylaminobutanal:NAD+ oxidoreductase | H2O + NAD + N4-Acetylaminobutanal <-> 2 H+ + NADH + 4-Acetamidobutanoate | cytosol | 1.2.1.3, 1.1.1.70 | gnl_DSMZ_unitig_0_quiver_consensus_1266793_1265372 or gnl_DSMZ_unitig_0_quiver_consensus_1271596_1270181 or gnl_DSMZ_unitig_0_quiver_consensus_2336076_2337554 or gnl_DSMZ_unitig_0_quiver_consensus_240730_242166 or gnl_DSMZ_unitig_0_quiver_consensus_2675802_2677316 or gnl_DSMZ_unitig_0_quiver_consensus_3129301_3130752 or gnl_DSMZ_unitig_0_quiver_consensus_3474543_3475964 or gnl_DSMZ_unitig_0_quiver_consensus_3929091_3930542 or gnl_DSMZ_unitig_0_quiver_consensus_398718_397255 or gnl_DSMZ_unitig_0_quiver_consensus_4062040_4060589 or gnl_DSMZ_unitig_0_quiver_consensus_4098407_4096932 or gnl_DSMZ_unitig_0_quiver_consensus_4192410_4190968 or gnl_DSMZ_unitig_0_quiver_consensus_4339104_4340543 or gnl_DSMZ_unitig_0_quiver_consensus_5575875_5574460 or gnl_DSMZ_unitig_0_quiver_consensus_6231957_6233459 or gnl_DSMZ_unitig_0_quiver_consensus_6529508_6530965 or gnl_DSMZ_unitig_0_quiver_consensus_6630116_6631471 or gnl_DSMZ_unitig_0_quiver_consensus_6859512_6858040 | -
rxn03598_c0: Chloroacetaldehyde:NAD+ oxidoreductase | H2O + NAD + 2-Chloroethanal <-> 2 H+ + NADH + Chloroacetic acid | cytosol | 1.2.1.3, 1.1.1.70 | gnl_DSMZ_unitig_0_quiver_consensus_1266793_1265372 or gnl_DSMZ_unitig_0_quiver_consensus_1271596_1270181 or gnl_DSMZ_unitig_0_quiver_consensus_2336076_2337554 or gnl_DSMZ_unitig_0_quiver_consensus_240730_242166 or gnl_DSMZ_unitig_0_quiver_consensus_2675802_2677316 or gnl_DSMZ_unitig_0_quiver_consensus_3129301_3130752 or gnl_DSMZ_unitig_0_quiver_consensus_3474543_3475964 or gnl_DSMZ_unitig_0_quiver_consensus_3929091_3930542 or gnl_DSMZ_unitig_0_quiver_consensus_398718_397255 or gnl_DSMZ_unitig_0_quiver_consensus_4062040_4060589 or gnl_DSMZ_unitig_0_quiver_consensus_4098407_4096932 or gnl_DSMZ_unitig_0_quiver_consensus_4192410_4190968 or gnl_DSMZ_unitig_0_quiver_consensus_4339104_4340543 or gnl_DSMZ_unitig_0_quiver_consensus_5575875_5574460 or gnl_DSMZ_unitig_0_quiver_consensus_6231957_6233459 or gnl_DSMZ_unitig_0_quiver_consensus_6529508_6530965 or gnl_DSMZ_unitig_0_quiver_consensus_6630116_6631471 or gnl_DSMZ_unitig_0_quiver_consensus_6859512_6858040 | -
rxn03955_c0: 3-Methylbutanol:NAD(P) oxidoreductase | NAD + Isoamyl alcohol <-> H+ + NADH + 3-Methylbutanal | cytosol | 1.1.1.1 | gnl_DSMZ_unitig_0_quiver_consensus_1353390_1354496 | -
rxn04234_c0: Aldehyde:NAD+ oxidoreductase | H2O + NAD + Perillaldehyde <-> 2 H+ + NADH + Perillic acid | cytosol | 1.2.1.3, 1.1.1.70 | gnl_DSMZ_unitig_0_quiver_consensus_1266793_1265372 or gnl_DSMZ_unitig_0_quiver_consensus_1271596_1270181 or gnl_DSMZ_unitig_0_quiver_consensus_2336076_2337554 or gnl_DSMZ_unitig_0_quiver_consensus_240730_242166 or gnl_DSMZ_unitig_0_quiver_consensus_2675802_2677316 or gnl_DSMZ_unitig_0_quiver_consensus_3129301_3130752 or gnl_DSMZ_unitig_0_quiver_consensus_3474543_3475964 or gnl_DSMZ_unitig_0_quiver_consensus_3929091_3930542 or gnl_DSMZ_unitig_0_quiver_consensus_398718_397255 or gnl_DSMZ_unitig_0_quiver_consensus_4062040_4060589 or gnl_DSMZ_unitig_0_quiver_consensus_4098407_4096932 or gnl_DSMZ_unitig_0_quiver_consensus_4192410_4190968 or gnl_DSMZ_unitig_0_quiver_consensus_4339104_4340543 or gnl_DSMZ_unitig_0_quiver_consensus_5575875_5574460 or gnl_DSMZ_unitig_0_quiver_consensus_6231957_6233459 or gnl_DSMZ_unitig_0_quiver_consensus_6529508_6530965 or gnl_DSMZ_unitig_0_quiver_consensus_6630116_6631471 or gnl_DSMZ_unitig_0_quiver_consensus_6859512_6858040 | -
rxn04726_c0: 1-hydroxymethylnaphthalene:NAD+ oxidoreductase | NAD + 1-Naphthalenemethanol <-> H+ + NADH + 1-Naphthaldehyde | cytosol | 1.1.1.1 | gnl_DSMZ_unitig_0_quiver_consensus_1353390_1354496 | -
rxn04736_c0: (2-naphthyl)methanol:NAD+ oxidoreductase | NAD + (2-Naphthyl)methanol <-> H+ + NADH + 2-Naphthaldehyde | cytosol | 1.1.1.1 | gnl_DSMZ_unitig_0_quiver_consensus_1353390_1354496 | -
rxn04908_c0: Trichloroethanol:NAD+ oxidoreductase | H+ + NADH + Chloral hydrate -> H2O + NAD + Trichloroethanol | cytosol | 1.1.1.1 | gnl_DSMZ_unitig_0_quiver_consensus_1353390_1354496 | -
rxn09975_c0: 1-octanal dehydrogenase (NAD+) | H2O + NAD + octanal <-> 2 H+ + NADH + octanoate | cytosol | 1.2.1.3, 1.1.1.70 | gnl_DSMZ_unitig_0_quiver_consensus_1266793_1265372 or gnl_DSMZ_unitig_0_quiver_consensus_1271596_1270181 or gnl_DSMZ_unitig_0_quiver_consensus_2336076_2337554 or gnl_DSMZ_unitig_0_quiver_consensus_240730_242166 or gnl_DSMZ_unitig_0_quiver_consensus_2675802_2677316 or gnl_DSMZ_unitig_0_quiver_consensus_3129301_3130752 or gnl_DSMZ_unitig_0_quiver_consensus_3474543_3475964 or gnl_DSMZ_unitig_0_quiver_consensus_3929091_3930542 or gnl_DSMZ_unitig_0_quiver_consensus_398718_397255 or gnl_DSMZ_unitig_0_quiver_consensus_4062040_4060589 or gnl_DSMZ_unitig_0_quiver_consensus_4098407_4096932 or gnl_DSMZ_unitig_0_quiver_consensus_4192410_4190968 or gnl_DSMZ_unitig_0_quiver_consensus_4339104_4340543 or gnl_DSMZ_unitig_0_quiver_consensus_5575875_5574460 or gnl_DSMZ_unitig_0_quiver_consensus_6231957_6233459 or gnl_DSMZ_unitig_0_quiver_consensus_6529508_6530965 or gnl_DSMZ_unitig_0_quiver_consensus_6630116_6631471 or gnl_DSMZ_unitig_0_quiver_consensus_6859512_6858040 | -
rxn19124_c0: fatty aldehyde dehydrogenase | H2O + NAD + 1-Octanal <-> 2 H+ + NADH + octanoate | cytosol | 1.2.1.3, 1.1.1.70 | gnl_DSMZ_unitig_0_quiver_consensus_1266793_1265372 or gnl_DSMZ_unitig_0_quiver_consensus_1271596_1270181 or gnl_DSMZ_unitig_0_quiver_consensus_2336076_2337554 or gnl_DSMZ_unitig_0_quiver_consensus_240730_242166 or gnl_DSMZ_unitig_0_quiver_consensus_2675802_2677316 or gnl_DSMZ_unitig_0_quiver_consensus_3129301_3130752 or gnl_DSMZ_unitig_0_quiver_consensus_3474543_3475964 or gnl_DSMZ_unitig_0_quiver_consensus_3929091_3930542 or gnl_DSMZ_unitig_0_quiver_consensus_398718_397255 or gnl_DSMZ_unitig_0_quiver_consensus_4062040_4060589 or gnl_DSMZ_unitig_0_quiver_consensus_4098407_4096932 or gnl_DSMZ_unitig_0_quiver_consensus_4192410_4190968 or gnl_DSMZ_unitig_0_quiver_consensus_4339104_4340543 or gnl_DSMZ_unitig_0_quiver_consensus_5575875_5574460 or gnl_DSMZ_unitig_0_quiver_consensus_6231957_6233459 or gnl_DSMZ_unitig_0_quiver_consensus_6529508_6530965 or gnl_DSMZ_unitig_0_quiver_consensus_6630116_6631471 or gnl_DSMZ_unitig_0_quiver_consensus_6859512_6858040 | -
rxn11809_c0: alcophosphamide:NAD+ oxidoreductase | H+ + NADH + Aldophosphamide <-> NAD + Alcophosphamide | cytosol | 1.1.1.1 | gnl_DSMZ_unitig_0_quiver_consensus_1353390_1354496 | -
rxn11834_c0: 2-phenyl-1,3-propanediol monocarbamate:NAD+ oxidoreductase | NAD + 2-Phenyl-1,3-propanediol monocarbamate <-> H+ + NADH + 3-Carbamoyl-2-phenylpropionaldehyde | cytosol | 1.1.1.1 | gnl_DSMZ_unitig_0_quiver_consensus_1353390_1354496 | -
rxn11838_c0: 4-hydroxy-5-phenyltetrahydro-1,3-oxazin-2-one:NAD+ oxidoreductase | NAD + 4-Hydroxy-5-phenyltetrahydro-1,3-oxazin-2-one <-> H+ + NADH + 5-Phenyl-1,3-oxazinane-2,4-dione | cytosol | 1.1.1.1 | gnl_DSMZ_unitig_0_quiver_consensus_1353390_1354496 | -
rxn14054_c0: trans-3-Chloro-2-propene-1-ol:NAD+ oxidoreductase | NAD + trans-3-Chloro-2-propene-1-ol <-> H+ + NADH + 3-Chloroallyl aldehyde | cytosol | 1.1.1.1 | gnl_DSMZ_unitig_0_quiver_consensus_1353390_1354496 | -
rxn14089_c0: cis-3-Chloro-2-propene-1-ol:NAD+ oxidoreductase | NAD + cis-3-Chloro-2-propene-1-ol <-> H+ + NADH + cis-3-Chloroallyl aldehyde | cytosol | 1.1.1.1 | gnl_DSMZ_unitig_0_quiver_consensus_1353390_1354496 | -
rxn33160_c0: 3-Butyn-1-al:NAD+ oxidoreductase | H2O + NAD + 3-Butyn-1-al <-> 2 H+ + NADH + 3-Butynoate | cytosol | 1.2.1.3, 1.1.1.70 | gnl_DSMZ_unitig_0_quiver_consensus_1266793_1265372 or gnl_DSMZ_unitig_0_quiver_consensus_1271596_1270181 or gnl_DSMZ_unitig_0_quiver_consensus_2336076_2337554 or gnl_DSMZ_unitig_0_quiver_consensus_240730_242166 or gnl_DSMZ_unitig_0_quiver_consensus_2675802_2677316 or gnl_DSMZ_unitig_0_quiver_consensus_3129301_3130752 or gnl_DSMZ_unitig_0_quiver_consensus_3474543_3475964 or gnl_DSMZ_unitig_0_quiver_consensus_3929091_3930542 or gnl_DSMZ_unitig_0_quiver_consensus_398718_397255 or gnl_DSMZ_unitig_0_quiver_consensus_4062040_4060589 or gnl_DSMZ_unitig_0_quiver_consensus_4098407_4096932 or gnl_DSMZ_unitig_0_quiver_consensus_4192410_4190968 or gnl_DSMZ_unitig_0_quiver_consensus_4339104_4340543 or gnl_DSMZ_unitig_0_quiver_consensus_5575875_5574460 or gnl_DSMZ_unitig_0_quiver_consensus_6231957_6233459 or gnl_DSMZ_unitig_0_quiver_consensus_6529508_6530965 or gnl_DSMZ_unitig_0_quiver_consensus_6630116_6631471 or gnl_DSMZ_unitig_0_quiver_consensus_6859512_6858040 | -